One subsystem of KBase model GCF_000092125.1, a genome-scale metabolic model of Allomeiothermus silvanus DSM 9946: 3 reactions and 6 genes.
The model file names no subsystems; reactions are grouped by the subsystem or pathway that their identifiers have in BiGG, VMH, KEGG or MetaCyc, so a group may be only a fragment of its pathway.

reaction | equation | compartment | EC | gene rule | PMID
Sedoheptulose 1,7-bisphosphate D-glyceraldehyde-3-phosphate-lyase | Sedoheptulose 1,7-bisphosphate <-> Glycerone-phosphate + D-Erythrose4-phosphate | cytosol | 4.1.2.-, 4.1.2.13 | MESIL_RS16365 and MESIL_RS03870 | -
D-Fructose 6-phosphate:D-glyceraldehyde-3-phosphate glycolaldehyde transferase | D-fructose-6-phosphate + Glyceraldehyde3-phosphate <-> D-Xylulose5-phosphate + D-Erythrose4-phosphate | cytosol | 2.2.1.1 | MESIL_RS16430 and MESIL_RS10180 | -
3-phospho-D-glycerate carboxy-lyase (dimerizing; D-ribulose-1,5-bisphosphate-forming) | H2O + CO2 + D-Ribulose 1,5-bisphosphate <-> 2 H+ + 2 3-Phosphoglycerate | cytosol | 4.1.1.39 | MESIL_RS16390 or MESIL_RS16385 | -

Subsystem: Carbon fixation in photosynthetic organisms